# Biosynthesis of cofactors - Niveispirillum cyanobacteriorum (part 1 of 2)
KEGG pathway ncb01240
Organism: Niveispirillum cyanobacteriorum (Prokaryotes > Bacteria > Alphaproteobacteria > Niveispirillum)
Genes are placed on KEGG's reference pathway by orthology. The organism may not use every step.
Class: Pathway map

Cobalamin biosynthesis, cobyrinate a,c-diamide => cobalamin (module M00122, complete in this genome)
(1) Cob(II)yrinate a,c diamide => Adenosyl cobyrinate a,c diamide. 2 ATP + 2 Cob(II)yrinate a,c diamide + [Reduced NADPH---hemoprotein reductase] <=> 2 Triphosphate + 2 Adenosyl cobyrinate a,c diamide + [Oxidized NADPH---hemoprotein reductase] (R12184, EC 2.5.1.17). Catalysed by cob(I)alamin adenosyltransferase: C0V82_11255; cob(I)alamin adenosyltransferase: cobO (C0V82_22130).
(2) Adenosyl cobyrinate a,c diamide => Adenosyl cobyrinate hexaamide. Adenosyl cobyrinate a,c diamide + 4 L-Glutamine + 4 ATP + 4 H2O <=> Adenosyl cobyrinate hexaamide + 4 L-Glutamate + 4 Orthophosphate + 4 ADP (R05225, EC 6.3.5.10). Catalysed by adenosylcobyric acid synthase: C0V82_22135.
(3) Adenosyl cobyrinate hexaamide => Adenosyl cobinamide. ATP + Adenosyl cobyrinate hexaamide + (R)-1-Aminopropan-2-ol <=> ADP + Orthophosphate + Adenosyl cobinamide (R07302, EC 6.3.1.10). Catalysed by cobalamin biosynthesis protein CobC: C0V82_22145; adenosylcobinamide-phosphate synthase: C0V82_06995, cobD (C0V82_22140).
(4) Adenosyl cobinamide => Adenosyl cobinamide phosphate. Adenosyl cobinamide + ATP <=> Adenosyl cobinamide phosphate + ADP (R05221, EC 2.7.1.156). Catalysed by adenosylcobinamide kinase / adenosylcobinamide-phosphate guanylyltransferase: C0V82_22125. Alternatively: Adenosyl cobinamide + GTP <=> Adenosyl cobinamide phosphate + GDP (R06558, EC 2.7.1.156). Catalysed by adenosylcobinamide kinase / adenosylcobinamide-phosphate guanylyltransferase: C0V82_22125.
  Alternative to steps 3-4: Adenosyl cobyrinate hexaamide => Adenosyl cobinamide phosphate. Adenosyl cobyrinate hexaamide + D-1-Aminopropan-2-ol O-phosphate + ATP <=> Adenosyl cobinamide phosphate + ADP + Orthophosphate (R06529, EC 6.3.1.10). Catalysed by cobalamin biosynthesis protein CobC: C0V82_22145; adenosylcobinamide-phosphate synthase: C0V82_06995, cobD.
(5) Adenosyl cobinamide phosphate => Adenosine-GDP-cobinamide. Adenosyl cobinamide phosphate + GTP <=> Adenosine-GDP-cobinamide + Diphosphate (R05222, EC 2.7.7.62). Catalysed by adenosylcobinamide kinase / adenosylcobinamide-phosphate guanylyltransferase: C0V82_22125.
(6) New starting compound: Dimethylbenzimidazole => N1-(5-Phospho-alpha-D-ribosyl)-5,6-dimethylbenzimidazole. Nicotinate D-ribonucleotide + Dimethylbenzimidazole <=> Nicotinate + N1-(5-Phospho-alpha-D-ribosyl)-5,6-dimethylbenzimidazole + H+ (R04148, EC 2.4.2.21). Catalysed by nicotinate-nucleotide--dimethylbenzimidazole phosphoribosyltransferase: cobT (C0V82_05825).
(7) N1-(5-Phospho-alpha-D-ribosyl)-5,6-dimethylbenzimidazole => alpha-Ribazole. N1-(5-Phospho-alpha-D-ribosyl)-5,6-dimethylbenzimidazole + H2O <=> alpha-Ribazole + Orthophosphate (R04594, EC 3.1.3.73). Catalysed by alpha-ribazole phosphatase: C0V82_05835.
(8) Adenosine-GDP-cobinamide + alpha-Ribazole => Cobamide coenzyme. Cobamide coenzyme + GMP <=> Adenosine-GDP-cobinamide + alpha-Ribazole (R05223, EC 2.7.8.26). Catalysed by adenosylcobinamide-GDP ribazoletransferase: cobS (C0V82_05830).

Pimeloyl-ACP biosynthesis, BioC-BioH pathway, malonyl-ACP => pimeloyl-ACP (module M00572, complete in this genome)
(1) Malonyl-[acyl-carrier protein] => Malonyl-[acp] methyl ester. S-Adenosyl-L-methionine + Malonyl-[acyl-carrier protein] <=> S-Adenosyl-L-homocysteine + Malonyl-[acp] methyl ester (R09543, EC 2.1.1.197). Catalysed by malonyl-CoA O-methyltransferase: C0V82_25480.
(2) Malonyl-[acp] methyl ester => 3-Ketoglutaryl-[acp] methyl ester. Malonyl-[acp] methyl ester + Malonyl-[acyl-carrier protein] <=> 3-Ketoglutaryl-[acp] methyl ester + CO2 + Acyl-carrier protein (R10115, EC 2.3.1.179). Catalysed by 3-oxoacyl-[acyl-carrier-protein] synthase II: fabF (C0V82_02865).
(3) 3-Ketoglutaryl-[acp] methyl ester => 3-Hydroxyglutaryl-[acp] methyl ester. 3-Ketoglutaryl-[acp] methyl ester + NADPH + H+ <=> 3-Hydroxyglutaryl-[acp] methyl ester + NADP+ (R10116, EC 1.1.1.100). Catalysed by 3-oxoacyl-[acyl-carrier protein] reductase: C0V82_02855, C0V82_09250, C0V82_11460, C0V82_16640, C0V82_22430.
(4) 3-Hydroxyglutaryl-[acp] methyl ester => Enoylglutaryl-[acp] methyl ester. 3-Hydroxyglutaryl-[acp] methyl ester <=> Enoylglutaryl-[acp] methyl ester + H2O (R10117, EC 4.2.1.59). Catalysed by 3-hydroxyacyl-[acyl-carrier-protein] dehydratase: fabZ (C0V82_06025).
(5) Enoylglutaryl-[acp] methyl ester => Glutaryl-[acp] methyl ester. Enoylglutaryl-[acp] methyl ester + NADPH + H+ <=> Glutaryl-[acp] methyl ester + NADP+ (R10118, EC 1.3.1.10). Catalysed by enoyl-[acyl-carrier protein] reductase I: C0V82_06445, C0V82_17025.
(6) Glutaryl-[acp] methyl ester => 3-Ketopimeloyl-[acp] methyl ester. Glutaryl-[acp] methyl ester + Malonyl-[acyl-carrier protein] <=> 3-Ketopimeloyl-[acp] methyl ester + CO2 + Acyl-carrier protein (R10119, EC 2.3.1.179). Catalysed by 3-oxoacyl-[acyl-carrier-protein] synthase II: fabF.
(7) 3-Ketopimeloyl-[acp] methyl ester => 3-Hydroxypimeloyl-[acp] methyl ester. 3-Ketopimeloyl-[acp] methyl ester + NADPH + H+ <=> 3-Hydroxypimeloyl-[acp] methyl ester + NADP+ (R10120, EC 1.1.1.100). Catalysed by 3-oxoacyl-[acyl-carrier protein] reductase: C0V82_02855, C0V82_09250, C0V82_11460, C0V82_16640, C0V82_22430.
(8) 3-Hydroxypimeloyl-[acp] methyl ester => Enoylpimeloyl-[acp] methyl ester. 3-Hydroxypimeloyl-[acp] methyl ester <=> Enoylpimeloyl-[acp] methyl ester + H2O (R10121, EC 4.2.1.59). Catalysed by 3-hydroxyacyl-[acyl-carrier-protein] dehydratase: fabZ.
(9) Enoylpimeloyl-[acp] methyl ester => Pimeloyl-[acyl-carrier protein] methyl ester. Enoylpimeloyl-[acp] methyl ester + NADPH + H+ <=> Pimeloyl-[acyl-carrier protein] methyl ester + NADP+ (R10122, EC 1.3.1.10). Catalysed by enoyl-[acyl-carrier protein] reductase I: C0V82_06445, C0V82_17025.
(10) Pimeloyl-[acyl-carrier protein] methyl ester => Pimeloyl-[acyl-carrier protein]. Pimeloyl-[acyl-carrier protein] methyl ester + H2O <=> Pimeloyl-[acyl-carrier protein] + Methanol (R09725, EC 3.1.1.85). Catalysed by pimeloyl-[acyl-carrier protein] methyl ester esterase: C0V82_25475.

Tetrahydrofolate biosynthesis, GTP => THF (module M00126, complete in this genome)
(1) GTP => Formamidopyrimidine nucleoside triphosphate. GTP + H2O <=> Formamidopyrimidine nucleoside triphosphate (R00428, EC 3.5.4.16). Catalysed by GTP cyclohydrolase IA: folE (C0V82_09940).
(2) Formamidopyrimidine nucleoside triphosphate => 2,5-Diaminopyrimidine nucleoside triphosphate. Formamidopyrimidine nucleoside triphosphate + H2O <=> 2,5-Diaminopyrimidine nucleoside triphosphate + Formate (R05046, EC 3.5.4.16). Catalysed by GTP cyclohydrolase IA: folE.
(3) 2,5-Diaminopyrimidine nucleoside triphosphate <=> 2,5-Diamino-6-(5'-triphosphoryl-3',4'-trihydroxy-2'-oxopentyl)-amino-4-oxopyrimidine (R05048, EC 3.5.4.16). Catalysed by GTP cyclohydrolase IA: folE.
(4) 2,5-Diamino-6-(5'-triphosphoryl-3',4'-trihydroxy-2'-oxopentyl)-amino-4-oxopyrimidine => 7,8-Dihydroneopterin 3'-triphosphate. 7,8-Dihydroneopterin 3'-triphosphate + H2O <=> 2,5-Diamino-6-(5'-triphosphoryl-3',4'-trihydroxy-2'-oxopentyl)-amino-4-oxopyrimidine (R04639, EC 3.5.4.16). Catalysed by GTP cyclohydrolase IA: folE.
(5) 7,8-Dihydroneopterin 3'-triphosphate => Dihydroneopterin phosphate. Reaction R04638. No gene is listed for this step.
(6) Dihydroneopterin phosphate => 7,8-Dihydroneopterin. Reaction R04621. No gene is listed for this step.
  Alternative to steps 5-6: 7,8-Dihydroneopterin 3'-triphosphate => 7,8-Dihydroneopterin. 7,8-Dihydroneopterin 3'-triphosphate + 3 H2O <=> 7,8-Dihydroneopterin + 3 Orthophosphate (R04620, EC 3.1.3.1). Catalysed by alkaline phosphatase: C0V82_18880; alkaline phosphatase D: C0V82_11740, C0V82_17495, C0V82_21525.
(7) 7,8-Dihydroneopterin => 6-(Hydroxymethyl)-7,8-dihydropterin. 7,8-Dihydroneopterin <=> Glycolaldehyde + 6-(Hydroxymethyl)-7,8-dihydropterin (R03504, EC 4.1.2.25). Catalysed by 7,8-dihydroneopterin aldolase/epimerase/oxygenase: C0V82_07260, C0V82_10205.
(8) 6-(Hydroxymethyl)-7,8-dihydropterin => 6-Hydroxymethyl-7,8-dihydropterin diphosphate. ATP + 6-(Hydroxymethyl)-7,8-dihydropterin <=> AMP + 6-Hydroxymethyl-7,8-dihydropterin diphosphate (R03503, EC 2.7.6.3). Catalysed by 2-amino-4-hydroxy-6-hydroxymethyldihydropteridine diphosphokinase: folK (C0V82_02925).
(9) From the product of step 7: 6-(Hydroxymethyl)-7,8-dihydropterin => Dihydropteroate. 6-(Hydroxymethyl)-7,8-dihydropterin + 4-Aminobenzoate <=> Dihydropteroate + H2O (R03066, EC 2.5.1.15). Catalysed by dihydropteroate synthase: folP (C0V82_06365).
(10) From the product of step 8: 6-Hydroxymethyl-7,8-dihydropterin diphosphate => Dihydropteroate. 6-Hydroxymethyl-7,8-dihydropterin diphosphate + 4-Aminobenzoate <=> Diphosphate + Dihydropteroate (R03067, EC 2.5.1.15). Catalysed by dihydropteroate synthase: folP.
(11) Dihydropteroate => Dihydrofolate. ATP + Dihydropteroate + L-Glutamate <=> ADP + Orthophosphate + Dihydrofolate (R02237, EC 6.3.2.12, 6.3.2.17). Catalysed by dihydrofolate synthase / folylpolyglutamate synthase: C0V82_07835.
(12) Dihydrofolate <=> Tetrahydrofolate. Tetrahydrofolate + NAD+ <=> Dihydrofolate + NADH + H+ (R00936, EC 1.5.1.3). Catalysed by dihydrofolate reductase: C0V82_08220. Alternatively: Tetrahydrofolate + NADP+ <=> Dihydrofolate + NADPH + H+ (R00939, EC 1.5.1.3). Catalysed by dihydrofolate reductase: C0V82_08220.

NAD biosynthesis, aspartate => quinolinate => NAD (module M00115, complete in this genome)
(1) L-Aspartate => Iminoaspartate. L-Aspartate + Oxygen <=> Iminoaspartate + Hydrogen peroxide (R00481, EC 1.4.3.16). Catalysed by L-aspartate oxidase: C0V82_12445. Alternatively: L-Aspartate + NAD+ <=> Iminoaspartate + NADH + H+ (R07410, EC 1.4.1.21). Catalysed by aspartate dehydrogenase: C0V82_23335, C0V82_23365. Alternatively: L-Aspartate + NADP+ <=> Iminoaspartate + NADPH + H+ (R07407, EC 1.4.1.21). Catalysed by aspartate dehydrogenase: C0V82_23335, C0V82_23365.
(2) Iminoaspartate => Quinolinate. Quinolinate + 2 H2O + Orthophosphate <=> Iminoaspartate + Glycerone phosphate (R04292, EC 2.5.1.72). Catalysed by quinolinate synthase: C0V82_12450.
(3) Quinolinate => Nicotinate D-ribonucleotide. Nicotinate D-ribonucleotide + Diphosphate + CO2 <=> Quinolinate + 5-Phospho-alpha-D-ribose 1-diphosphate (R03348, EC 2.4.2.19). Catalysed by nicotinate-nucleotide pyrophosphorylase (carboxylating): C0V82_12440.
(4) Nicotinate D-ribonucleotide => Deamino-NAD+. ATP + Nicotinate D-ribonucleotide <=> Diphosphate + Deamino-NAD+ (R03005, EC 2.7.7.18). Catalysed by nicotinate-nucleotide adenylyltransferase: C0V82_04750.
(5) Deamino-NAD+ => NAD+. ATP + Deamino-NAD+ + Ammonia <=> AMP + Diphosphate + NAD+ (R00189, EC 6.3.1.5). Catalysed by NAD+ synthase: C0V82_02895.

Pyrimidine ribonucleotide biosynthesis, UMP => UDP/UTP,CDP/CTP (module M00052, complete in this genome)
(1) UMP <=> UDP. ATP + UMP <=> ADP + UDP (R00158, EC 2.7.4.22). Catalysed by uridylate kinase: C0V82_06070.
(2) UDP <=> UTP. ATP + UDP <=> ADP + UTP (R00156, EC 2.7.4.6). Catalysed by nucleoside-diphosphate kinase: C0V82_13400.
(3) UTP => CTP. ATP + UTP + Ammonia <=> ADP + Orthophosphate + CTP (R00571, EC 6.3.4.2). Catalysed by CTP synthase: C0V82_02615. Alternatively: ATP + UTP + L-Glutamine + H2O <=> ADP + Orthophosphate + CTP + L-Glutamate (R00573, EC 6.3.4.2). Catalysed by CTP synthase: C0V82_02615.
(4) CTP <=> CDP. ATP + CDP <=> ADP + CTP (R00570, EC 2.7.4.6). Catalysed by nucleoside-diphosphate kinase: C0V82_13400.

Pantothenate biosynthesis, valine/L-aspartate => pantothenate (module M00119, complete in this genome)
(1) L-Valine <=> 3-Methyl-2-oxobutanoic acid. L-Valine + 2-Oxoglutarate <=> 3-Methyl-2-oxobutanoic acid + L-Glutamate (R01214, EC 2.6.1.42). Catalysed by branched-chain amino acid aminotransferase: C0V82_00220, C0V82_04075.
(2) 3-Methyl-2-oxobutanoic acid => 2-Dehydropantoate. 5,10-Methylenetetrahydrofolate + 3-Methyl-2-oxobutanoic acid + H2O <=> Tetrahydrofolate + 2-Dehydropantoate (R01226, EC 2.1.2.11). Catalysed by 3-methyl-2-oxobutanoate hydroxymethyltransferase: panB (C0V82_02105).
(3) 2-Dehydropantoate => (R)-Pantoate. (R)-Pantoate + NADP+ <=> 2-Dehydropantoate + NADPH + H+ (R02472, EC 1.1.1.169). Catalysed by 2-dehydropantoate 2-reductase: C0V82_08900, C0V82_14575, C0V82_17145.
(4) New starting compound: L-Aspartate => beta-Alanine. L-Aspartate <=> beta-Alanine + CO2 (R00489, EC 4.1.1.11). Catalysed by aspartate 1-decarboxylase: C0V82_10775.
(5) (R)-Pantoate + beta-Alanine => Pantothenate. ATP + (R)-Pantoate + beta-Alanine <=> AMP + Diphosphate + Pantothenate (R02473, EC 6.3.2.1). Catalysed by pantoate--beta-alanine ligase: C0V82_07980.

Coenzyme A biosynthesis, pantothenate => CoA (module M00120, complete in this genome)
(1) Pantothenate => D-4'-Phosphopantothenate. ATP + Pantothenate <=> ADP + D-4'-Phosphopantothenate (R03018, EC 2.7.1.33). Catalysed by type III pantothenate kinase: C0V82_00860.
(2) D-4'-Phosphopantothenate => (R)-4'-Phosphopantothenoyl-L-cysteine. CTP + D-4'-Phosphopantothenate + L-Cysteine <=> CMP + Diphosphate + (R)-4'-Phosphopantothenoyl-L-cysteine (R04231, EC 6.3.2.5). Catalysed by phosphopantothenoylcysteine decarboxylase / phosphopantothenate---cysteine ligase: coaBC (C0V82_09850).
(3) (R)-4'-Phosphopantothenoyl-L-cysteine => Pantetheine 4'-phosphate. (R)-4'-Phosphopantothenoyl-L-cysteine <=> Pantetheine 4'-phosphate + CO2 (R03269, EC 4.1.1.36). Catalysed by phosphopantothenoylcysteine decarboxylase / phosphopantothenate---cysteine ligase: coaBC.
(4) Pantetheine 4'-phosphate => Dephospho-CoA. ATP + Pantetheine 4'-phosphate <=> Diphosphate + Dephospho-CoA (R03035, EC 2.7.7.3). Catalysed by pantetheine-phosphate adenylyltransferase: C0V82_03600.
(5) Dephospho-CoA => CoA. ATP + Dephospho-CoA <=> ADP + CoA (R00130, EC 2.7.1.24). Catalysed by dephospho-CoA kinase: C0V82_12045.

Biotin biosynthesis, pimeloyl-ACP/CoA => biotin (module M00123, complete in this genome)
(1) Pimeloyl-[acyl-carrier protein] => 8-Amino-7-oxononanoate. Pimeloyl-[acyl-carrier protein] + L-Alanine <=> 8-Amino-7-oxononanoate + Acyl-carrier protein + CO2 (R10124, EC 2.3.1.47). Catalysed by 8-amino-7-oxononanoate synthase: C0V82_06335, C0V82_25470.
(2) New starting compound: Pimeloyl-CoA => 8-Amino-7-oxononanoate. Pimeloyl-CoA + L-Alanine <=> 8-Amino-7-oxononanoate + CoA + CO2 (R03210, EC 2.3.1.47). Catalysed by 8-amino-7-oxononanoate synthase: C0V82_06335, C0V82_25470.
(3) 8-Amino-7-oxononanoate => 7,8-Diaminononanoate. S-Adenosyl-L-methionine + 8-Amino-7-oxononanoate <=> S-Adenosyl-4-methylthio-2-oxobutanoate + 7,8-Diaminononanoate (R03231, EC 2.6.1.62). Catalysed by adenosylmethionine---8-amino-7-oxononanoate aminotransferase: C0V82_25465.
(4) 7,8-Diaminononanoate => Dethiobiotin. ATP + 7,8-Diaminononanoate + CO2 <=> ADP + Orthophosphate + Dethiobiotin (R03182, EC 6.3.3.3). Catalysed by dethiobiotin synthetase: bioD (C0V82_25455).
(5) Dethiobiotin => Biotin. Dethiobiotin + Sulfur donor + 2 S-Adenosyl-L-methionine + 2 e- + 2 H+ <=> Biotin + 2 L-Methionine + 2 5'-Deoxyadenosine (R01078, EC 2.8.1.6). Catalysed by biotin synthase: bioB (C0V82_25460).

Molybdenum cofactor biosynthesis, GTP => molybdenum cofactor (module M00880, complete in this genome)
(1) GTP => (8S)-3',8-Cyclo-7,8-dihydroguanosine 5'-triphosphate. GTP + S-Adenosyl-L-methionine + Reduced acceptor <=> (8S)-3',8-Cyclo-7,8-dihydroguanosine 5'-triphosphate + 5'-Deoxyadenosine + L-Methionine + Acceptor (R09394, EC 4.1.99.22). Catalysed by GTP 3',8-cyclase: C0V82_00445.
(2) (8S)-3',8-Cyclo-7,8-dihydroguanosine 5'-triphosphate => Precursor Z. (8S)-3',8-Cyclo-7,8-dihydroguanosine 5'-triphosphate + H2O <=> Precursor Z + Diphosphate (R11372, EC 4.6.1.17). Catalysed by cyclic pyranopterin monophosphate synthase: moaC (C0V82_01940).
(3) Precursor Z => Molybdopterin. Precursor Z + 2 Thiocarboxy-[sulfur-carrier protein] <=> Molybdopterin + 2 Sulfur-carrier protein (R09395, EC 2.8.1.12). Catalysed by molybdopterin synthase catalytic subunit: C0V82_02175.
(4) Molybdopterin => Adenylated molybdopterin. ATP + Molybdopterin <=> Diphosphate + Adenylated molybdopterin (R09726, EC 2.7.7.75). Catalysed by molybdopterin adenylyltransferase: moaB (C0V82_06585).
(5) Adenylated molybdopterin => Molybdoenzyme molybdenum cofactor. Adenylated molybdopterin + Molybdate <=> Molybdoenzyme molybdenum cofactor + AMP + H2O (R09735, EC 2.10.1.1). Catalysed by molybdopterin molybdotransferase: C0V82_01945, C0V82_15540.

Adenine ribonucleotide biosynthesis, IMP => ADP,ATP (module M00049, complete in this genome)
(1) IMP => N6-(1,2-Dicarboxyethyl)-AMP. GTP + IMP + L-Aspartate <=> GDP + Orthophosphate + N6-(1,2-Dicarboxyethyl)-AMP (R01135, EC 6.3.4.4). Catalysed by adenylosuccinate synthase: C0V82_12610.
(2) N6-(1,2-Dicarboxyethyl)-AMP => AMP. N6-(1,2-Dicarboxyethyl)-AMP <=> Fumarate + AMP (R01083, EC 4.3.2.2). Catalysed by adenylosuccinate lyase: C0V82_12115.
(3) AMP => ADP. ATP + AMP <=> 2 ADP (R00127, EC 2.7.4.3). Catalysed by adenylate kinase: C0V82_15260.
(4) ADP => ATP. ATP + NDP <=> ADP + Nucleoside triphosphate (R00331, EC 2.7.4.6). Catalysed by nucleoside-diphosphate kinase: C0V82_13400.

Lipoic acid biosynthesis, plants and bacteria, octanoyl-ACP => dihydrolipoyl-E2/H (module M00881, complete in this genome)
(1) Octanoyl-[acp] => [Lipoyl-carrier protein E2]-N6-octanoyl-L-lysine. Octanoyl-[acp] + Lipoyl-carrier protein E2 <=> [Lipoyl-carrier protein E2]-N6-octanoyl-L-lysine + Acyl-carrier protein (R12427, EC 2.3.1.181). Catalysed by lipoyl(octanoyl) transferase: C0V82_04770.
(2) [Lipoyl-carrier protein E2]-N6-octanoyl-L-lysine => Enzyme N6-(dihydrolipoyl)lysine. [Lipoyl-carrier protein E2]-N6-octanoyl-L-lysine + [Fe-S] cluster scaffold protein carrying a [4Fe-4S]2+ cluster + 2 S-Adenosyl-L-methionine + 2 Reduced [2Fe-2S] ferredoxin + 8 H+ <=> Enzyme N6-(dihydrolipoyl)lysine + [Fe-S] cluster scaffold protein + 2 Hydrogen sulfide + 4 Fe2+ + 2 L-Methionine + 2 5'-Deoxyadenosine + 2 Oxidized [2Fe-2S] ferredoxin (R12423, EC 2.8.1.8). Catalysed by lipoyl synthase: lipA (C0V82_05015).
(3) From the substrate of step 1: Octanoyl-[acp] => [Glycine cleavage system H]-N6-octanoyl-L-lysine. Octanoyl-[acp] + Glycine cleavage system H <=> [Glycine cleavage system H]-N6-octanoyl-L-lysine + Acyl-carrier protein (R12428, EC 2.3.1.181). Catalysed by lipoyl(octanoyl) transferase: C0V82_04770.
(4) [Glycine cleavage system H]-N6-octanoyl-L-lysine => Dihydrolipoylprotein. [Glycine cleavage system H]-N6-octanoyl-L-lysine + [Fe-S] cluster scaffold protein carrying a [4Fe-4S]2+ cluster + 2 S-Adenosyl-L-methionine + 2 Reduced [2Fe-2S] ferredoxin + 8 H+ <=> Dihydrolipoylprotein + [Fe-S] cluster scaffold protein + 2 Hydrogen sulfide + 4 Fe2+ + 2 L-Methionine + 2 5'-Deoxyadenosine + 2 Oxidized [2Fe-2S] ferredoxin (R12424, EC 2.8.1.8). Catalysed by lipoyl synthase: lipA.

Glutathione biosynthesis, glutamate => glutathione (module M00118, complete in this genome)
(1) L-Glutamate => gamma-L-Glutamyl-L-cysteine. ATP + L-Glutamate + L-Cysteine <=> ADP + Orthophosphate + gamma-L-Glutamyl-L-cysteine (R00894, EC 6.3.2.2). Catalysed by glutamate---cysteine ligase: C0V82_00110.
(2) gamma-L-Glutamyl-L-cysteine => Glutathione. ATP + gamma-L-Glutamyl-L-cysteine + Glycine <=> ADP + Orthophosphate + Glutathione (R00497, EC 6.3.2.3). Catalysed by glutathione synthase: C0V82_11980.

Heme biosynthesis, plants and bacteria, glutamate => heme (module M00121, partly present)
(1) L-Glutamate => L-Glutamyl-tRNA(Glu). tRNA(Glu) + L-Glutamate + ATP <=> L-Glutamyl-tRNA(Glu) + Diphosphate + AMP (R05578, EC 6.1.1.17). Catalysed by glutamyl-tRNA synthetase: C0V82_03090, C0V82_05985.
(2) L-Glutamyl-tRNA(Glu) => (S)-4-Amino-5-oxopentanoate. Reaction R04109. No gene is listed for this step.
(3) (S)-4-Amino-5-oxopentanoate => 5-Aminolevulinate. 5-Aminolevulinate <=> (S)-4-Amino-5-oxopentanoate (R02272, EC 5.4.3.8). Catalysed by glutamate-1-semialdehyde 2,1-aminomutase: C0V82_23475.
(4) 5-Aminolevulinate => Porphobilinogen. 2 5-Aminolevulinate <=> Porphobilinogen + 2 H2O (R00036, EC 4.2.1.24). Catalysed by porphobilinogen synthase: C0V82_02995.
(5) Porphobilinogen => Hydroxymethylbilane. 4 Porphobilinogen + H2O <=> Hydroxymethylbilane + 4 Ammonia (R00084, EC 2.5.1.61). Catalysed by hydroxymethylbilane synthase: C0V82_07010.
(6) Hydroxymethylbilane => Uroporphyrinogen III. Hydroxymethylbilane <=> Uroporphyrinogen III + H2O (R03165, EC 4.2.1.75). Catalysed by uroporphyrinogen-III synthase: C0V82_07005.
(7) Uroporphyrinogen III => Coproporphyrinogen III. Uroporphyrinogen III <=> Coproporphyrinogen III + 4 CO2 (R03197, EC 4.1.1.37). Catalysed by uroporphyrinogen decarboxylase: C0V82_12025.
(8) Coproporphyrinogen III => Protoporphyrinogen IX. Coproporphyrinogen III + Oxygen <=> Protoporphyrinogen IX + 2 CO2 + 2 H2O (R03220, EC 1.3.3.3). Catalysed by coproporphyrinogen III oxidase: C0V82_09455. Alternatively: Coproporphyrinogen III + 2 S-Adenosyl-L-methionine <=> Protoporphyrinogen IX + 2 CO2 + 2 L-Methionine + 2 5'-Deoxyadenosine (R06895, EC 1.3.98.3). Catalysed by oxygen-independent coproporphyrinogen III oxidase: hemN (C0V82_02360).
(9) Protoporphyrinogen IX => Protoporphyrin. Protoporphyrinogen IX + 3 Acceptor <=> Protoporphyrin + 3 Reduced acceptor (R12605, EC 1.3.99.-). Catalysed by protoporphyrinogen IX oxidase: C0V82_11385.
(10) Protoporphyrin => Heme. Protoporphyrin + Fe2+ <=> Heme + 2 H+ (R00310, EC 4.98.1.1). Catalysed by protoporphyrin/coproporphyrin ferrochelatase: C0V82_16520.

Riboflavin biosynthesis, plants and bacteria, GTP => riboflavin/FMN/FAD (module M00125, partly present)
(1) GTP => 2,5-Diamino-6-(5-phospho-D-ribosylamino)pyrimidin-4(3H)-one. GTP + 4 H2O <=> Formate + 2,5-Diamino-6-(5-phospho-D-ribosylamino)pyrimidin-4(3H)-one + 2 Orthophosphate (R00425, EC 3.5.4.25). Catalysed by GTP cyclohydrolase II: ribA (C0V82_12520), ribA (C0V82_24110); 3,4-dihydroxy 2-butanone 4-phosphate synthase / GTP cyclohydrolase II: ribB (C0V82_23590).
(2) 2,5-Diamino-6-(5-phospho-D-ribosylamino)pyrimidin-4(3H)-one => 5-Amino-6-(5'-phosphoribosylamino)uracil. 2,5-Diamino-6-(5-phospho-D-ribosylamino)pyrimidin-4(3H)-one + H2O <=> 5-Amino-6-(5'-phosphoribosylamino)uracil + Ammonia (R03459, EC 3.5.4.26). Catalysed by diaminohydroxyphosphoribosylaminopyrimidine deaminase / 5-amino-6-(5-phosphoribosylamino)uracil reductase: ribD (C0V82_23530).
(3) 5-Amino-6-(5'-phosphoribosylamino)uracil => 5-Amino-6-(5'-phospho-D-ribitylamino)uracil. 5-Amino-6-(5'-phospho-D-ribitylamino)uracil + NADP+ <=> 5-Amino-6-(5'-phosphoribosylamino)uracil + NADPH + H+ (R03458, EC 1.1.1.193). Catalysed by diaminohydroxyphosphoribosylaminopyrimidine deaminase / 5-amino-6-(5-phosphoribosylamino)uracil reductase: ribD.
(4) 5-Amino-6-(5'-phospho-D-ribitylamino)uracil => 5-Amino-6-(1-D-ribitylamino)uracil. Reaction R07280. No gene is listed for this step.
(5) New starting compound: D-Ribulose 5-phosphate => L-3,4-Dihydroxybutan-2-one 4-phosphate. D-Ribulose 5-phosphate <=> L-3,4-Dihydroxybutan-2-one 4-phosphate + Formate (R07281, EC 4.1.99.12). Catalysed by 3,4-dihydroxy 2-butanone 4-phosphate synthase / GTP cyclohydrolase II: ribB.
